Escherichia coli str. K-12 substr. MG1655 (brsynth/rpExtractSink): seed:NAD and NADP cofactor biosynthesis global
Organism: Escherichia coli K-12
9 reactions and 10 genes.
The model file names no subsystems; reactions are grouped by the subsystem or pathway that their identifiers have in BiGG, VMH, KEGG or MetaCyc, so a group may be only a fragment of its pathway.

1. R1AB5D34A, EC 3.5.1.19
   H2O + nicotinamide => NH4(+) + nicotinate  (cytoplasm)
   Genes: PNCA_ECOLI

2. RF4D371BC, EC 6.3.1.5, 6.3.5.1
   NH4(+) + ATP + deamido-NAD(+) => H(+) + diphosphate + AMP + NAD(+)  (cytoplasm)
   Genes: NADE_ECOLI

3. R3FB7A5C0, EC 2.7.1.23
   ATP + NAD(+) => H(+) + NADP(+) + ADP  (cytoplasm)
   Genes: NADK_ECOLI

4. R5DC2DBC2, EC 3.6.1.22, 3.6.1.9
   H2O + NAD(+) => 2 H(+) + AMP + beta-nicotinamide D-ribonucleotide  (cytoplasm)
   Genes: DNLJ_ECOLI or NUDC_ECOLI

5. RCB21E906, EC 2.7.7.1, 2.7.7.18
   H(+) + ATP + beta-nicotinamide D-ribonucleotide => diphosphate + NAD(+)  (cytoplasm)
   Genes: NADD_ECOLI or NADR_ECOLI

6. RE5F51FCF, EC 1.4.3.16
   O2 + L-aspartate => H2O2 + iminosuccinate  (cytoplasm)
   Genes: NADB_ECOLI

7. RB47E9088, EC 2.5.1.72
   iminosuccinate + dihydroxyacetone phosphate => H(+) + 2 H2O + quinolinate + phosphate  (cytoplasm)
   Genes: NADA_ECOLI

8. R5C5A25C0, EC 2.4.2.19
   2 H(+) + quinolinate + 5-phospho-alpha-D-ribose 1-diphosphate => diphosphate + CO2 + nicotinate beta-D-ribonucleotide  (cytoplasm)
   Genes: NADC_ECOLI

9. RF1991C64, EC 2.7.7.1, 2.7.7.18
   diphosphate + deamido-NAD(+) <=> H(+) + nicotinate beta-D-ribonucleotide + ATP  (cytoplasm)
   Genes: NADD_ECOLI

Genes: PNCA_ECOLI, NADK_ECOLI, NADC_ECOLI, DNLJ_ECOLI, NUDC_ECOLI, NADA_ECOLI, NADD_ECOLI, NADR_ECOLI, NADB_ECOLI, NADE_ECOLI